Phospholipid Biosynthesis CL(12:0/14:0/18:1(9Z)/22:1(11Z)) (PW757790)

Organism: Escherichia coli
Category: Metabolic

Summary:
Phospholipids are membrane components in E. coli. The major phospholipids of E. coli are phosphatidylethanolamine, phosphatidylglycerol and cardiolipin. All phospholipids contain sn-glycerol-3-phosphate esterified with fatty acids at the sn-1 and sn-2 positions. The reaction starts from a glycerone phosphate (dihydroxyacetone phosphate) produced in glycolysis. The glycerone phosphate is transformed to a sn-glycerol 3-phosphate (glycerol 3 phosphate) by NADPH driven glycerol-3-phosphate dehydrogenase. Sn-glycerol 3-phosphate is transformed to a 1-acyl-sn-glycerol 3-phosphate(1-oleyl-2-lyso-phosphatidate , 1-palmitoylglycerol 3-phosphate , 1-stearoyl-sn-glycerol 3-phosphate). This can be achieve by a sn-glycerol-3-phosphate 1-0-acyltransferase that interacts either with a long-chain acyl-CoA or with an acyl-[acp]. The 1-acyl-sn-glycerol 3-phosphate is transformed into a 1,2-diacyl-sn-glycerol 3-phosphate through a 1-acylglycerol-3-phosphate O-acyltransferase. This compound is then converted into a CPD-diacylglycerol through a CTP (phosphatidate cytididyltransferase. CPD-diacylglycerol can be transformed either to a L-1-phosphatidylserine or a L-1-phosphatidylglycerol-phosphate through a phosphatidylserine synthase or a phosphatidylglycerophosphate synthase respectively. The L-1-phosphatidylserine transforms into L-1-phosphatidylethanolamine through a phosphatidylserine decarboxylase, o the other hand L-1-phosphatidylglycerol-phosphate gets transformed into a L-1-phosphatidyl-glycerol through a phosphatidylglycerophosphatase. These 2 products combines produce a cardiolipin and a ethanolamine. The L-1 phosphatidyl-glycerol can also interact with cardiolipin synthase resulting in a glycerol and a cardiolipin.

References:
PMID 26443744